# Cardiolipin Biosynthesis CL(22:5(7Z,10Z,13Z,16Z,19Z)/22:5(4Z,7Z,10Z,13Z,16Z)/18:0/16:1(9Z)) (SMP0254289)

Organism: Homo sapiens
Category: Metabolite Pathway / Metabolic

## Description
Cardiolipin (CL) is an important component of the inner mitochondrial membrane where it constitutes about 20% of the total lipid composition. It is essential for the optimal function of numerous enzymes that are involved in mitochondrial energy metabolism (Wikipedia). Cardiolipin biosynthesis occurs mainly in the mitochondria, but there also exists an alternative synthesis route for CDP-diacylglycerol that takes place in the endoplasmic reticulum. This second route may supplement this pathway. All membrane-localized enzymes are coloured dark green in the image. First, dihydroxyacetone phosphate (or glycerone phosphate) from glycolysis is used by the cytosolic enzyme glycerol-3-phosphate dehydrogenase [NAD(+)] to synthesize sn-glycerol 3-phosphate. Second, the mitochondrial outer membrane enzyme glycerol-3-phosphate acyltransferase esterifies an acyl-group to the sn-1 position of sn-glycerol 3-phosphate to form 1-acyl-sn-glycerol 3-phosphate (lysophosphatidic acid or LPA). Third, the enzyme 1-acyl-sn-glycerol-3-phosphate acyltransferase converts LPA into phosphatidic acid (PA or 1,2-diacyl-sn-glycerol 3-phosphate) by esterifying an acyl-group to the sn-2 position of the glycerol backbone. PA is then transferred to the inner mitochondrial membrane to continue cardiolipin synthesis. Fourth, magnesium-dependent phosphatidate cytidylyltransferase catalyzes the conversion of PA into CDP-diacylglycerol. Fifth, CDP-diacylglycerol--glycerol-3-phosphate 3-phosphatidyltransferase synthesizes phosphatidylglycerophosphate (PGP). Sixth, phosphatidylglycerophosphatase and protein-tyrosine phosphatase dephosphorylates PGP to form phosphatidylglycerol (PG). Last, cardiolipin synthase catalyzes the synthesis of cardiolipin by transferring a phosphatidyl group from a second CDP-diacylglycerol to PG. It requires a divalent metal cation cofactor.

## References
PMID 16678169, PMID 21173190, PMID 22409430, PMID 16460752, PMID 24549054, PMID 7772607, PMID 14702039, PMID 17974005